One subsystem of Published model iAI549, a genome-scale metabolic model of an organism that the file does not name: 1 reaction and 1 gene.
The model file names no subsystems; reactions are grouped by the subsystem or pathway that their identifiers have in BiGG, VMH, KEGG or MetaCyc, so a group may be only a fragment of its pathway.

- H + L Threonine O 3 phosphate → D 1 Aminopropan 2 ol O phosphate + CO2 in the cytosol. threonine phosphate decarboxylase, encoded by 165.

Subsystem: Vitamin B12 metabolism